A KEGG organism pathway
Organism: Aminobacter sp. NyZ550 (Prokaryotes > Bacteria > Alphaproteobacteria > Aminobacter)
Projected from a reference pathway through KEGG orthologs, so not all of it need apply to this organism.
Only part of this genome's gene assignments is listed here.

## Reactions
* Propenoyl-CoA <=> 3-Hydroxypropionyl-CoA. 3-Hydroxypropionyl-CoA <=> Propenoyl-CoA + H2O (R03045, EC 4.2.1.17). Catalysed by 3-hydroxyacyl-CoA dehydrogenase / enoyl-CoA hydratase / 3-hydroxybutyryl-CoA epimerase: N7E70_026370.
* (R)-Methylmalonyl-CoA <=> Succinyl-CoA (R00833, EC 5.4.99.2). Catalysed by methylmalonyl-CoA mutase: scpA (N7E70_003865).
* (Z)-But-2-ene-1,2,3-tricarboxylate <=> (2S,3R)-3-Hydroxybutane-1,2,3-tricarboxylate. (2S,3R)-3-Hydroxybutane-1,2,3-tricarboxylate <=> (Z)-But-2-ene-1,2,3-tricarboxylate + H2O (R04425, EC 4.2.1.99). Catalysed by aconitate hydratase A / 2-methylisocitrate dehydratase: acnA (N7E70_004590).
* (2S,3R)-3-Hydroxybutane-1,2,3-tricarboxylate <=> Succinate. (2S,3R)-3-Hydroxybutane-1,2,3-tricarboxylate <=> Pyruvate + Succinate (R00409, EC 4.1.3.30). Catalysed by isocitrate/methylisocitrate lyase: aceA (N7E70_025735).
* Propanoyl phosphate <=> Propanoyl-CoA. Propanoyl-CoA + Orthophosphate <=> Propanoyl phosphate + CoA (R00921, EC 2.3.1.8). Catalysed by phosphate acetyltransferase: pta (N7E70_027355).
* Enzyme N6-(dihydrolipoyl)lysine => Enzyme N6-(lipoyl)lysine. Enzyme N6-(dihydrolipoyl)lysine + NAD+ <=> Enzyme N6-(lipoyl)lysine + NADH + H+ (R07618, EC 1.8.1.4). Catalysed by dihydrolipoyl dehydrogenase: lpdA (N7E70_004655), lpdA (N7E70_007840), lpdA (N7E70_018700).
* beta-Alanine <=> 3-Oxopropanoate. beta-Alanine + 2-Oxoglutarate <=> 3-Oxopropanoate + L-Glutamate (R00908, EC 2.6.1.19). Catalysed by 4-aminobutyrate aminotransferase / (S)-3-amino-2-methylpropionate transaminase / 5-aminovalerate transaminase: gabT (N7E70_020380).
* Acetyl-CoA => Malonyl-CoA. ATP + Acetyl-CoA + HCO3- <=> ADP + Orthophosphate + Malonyl-CoA (R00742, EC 6.4.1.2). Catalysed by acetyl-CoA carboxylase, biotin carboxylase subunit: accC (N7E70_015690); acetyl-CoA carboxylase carboxyl transferase subunit beta: accD (N7E70_003540); acetyl-CoA carboxylase biotin carboxyl carrier protein: accB (N7E70_015695).
* Succinate <=> Succinyl-CoA. ATP + Succinate + CoA <=> ADP + Orthophosphate + Succinyl-CoA (R00405, EC 6.2.1.5). Catalysed by succinyl-CoA synthetase alpha subunit: sucD (N7E70_004615); succinyl-CoA synthetase beta subunit: sucC (N7E70_004610).

Name of this pathway: Propanoate metabolism - Aminobacter sp. NyZ550
KEGG pathway amio00640
Class: Metabolism > Carbohydrate metabolism
